One subsystem of GCF_002393265.1 (allons42/eBiota), a genome-scale metabolic model of an organism or community that the file does not name: 89 reactions and 67 genes.
The model file names no subsystems; reactions are grouped by the subsystem or pathway that their identifiers have in BiGG, VMH, KEGG or MetaCyc, so a group may be only a fragment of its pathway.

1. 4-Hydroxy-L-threonine kinase, EC 2.7.1
   4-Hydroxy-L-threonine + ATP -> ADP + H+ + O-Phospho-4-hydroxy-L-threonine  (cytosol)

2. O-Phospho-4-hydroxy-L-threonine:2-oxoglutarate aminotransferase, EC 2.6.1.52
   L-Glutamate + 2-Oxo-3-hydroxy-4-phosphobutanoate <-> 2-Oxoglutarate + O-Phospho-4-hydroxy-L-threonine  (cytosol)
   Genes: WP_005228215.1

3. Acyl-carrier protein synthase, EC 2.7.8.7
   Apoprotein + CoA -> Acyl carrier protein + H+ + Adenosine 3',5'-bisphosphate  (cytosol)
   Genes: WP_096741769.1

4. 4-amino-4-deoxychorismate synthase, EC 2.6.1.85
   Chorismate + L-Glutamine -> 4-amino-4-deoxychorismate + L-Glutamate  (cytosol)
   Genes: WP_096741322.1

5. 4-aminobenzoate synthase, EC 4.1.3.38
   4-amino-4-deoxychorismate -> 4-Aminobenzoate + H+ + Pyruvate  (cytosol)
   Genes: WP_096742479.1

6. 1-deoxy-D-xylulose 5-phosphate synthase, EC 2.2.1.7
   Glyceraldehyde 3-phosphate + H+ + Pyruvate -> CO2 + 1-deoxy-D-xylulose 5-phosphate  (cytosol)
   Genes: WP_096741607.1

7. 1-deoxy-D-xylulose reductoisomerase, EC 1.1.1.267
   1-deoxy-D-xylulose 5-phosphate + H+ + NADPH -> 2-C-methyl-D-erythritol 4-phosphate + NADP+  (cytosol)

8. 2-C-methyl-D-erythritol 4-phosphate cytidylyltransferase, EC 2.7.7.60
   2-C-methyl-D-erythritol 4-phosphate + CTP + H+ -> 4-(cytidine 5'-diphospho)-2-C-methyl-D-erythritol + Diphosphate  (cytosol)

9. 4-(cytidine 5'-diphospho)-2-C-methyl-D-erythritol kinase, EC 2.7.1.148
   4-(cytidine 5'-diphospho)-2-C-methyl-D-erythritol + ATP -> 2-phospho-4-(cytidine 5'-diphospho)-2-C-methyl-D-erythritol + ADP + H+  (cytosol)
   Genes: WP_034878197.1

10. 2-C-methyl-D-erythritol 2,4-cyclodiphosphate synthase, EC 4.6.1.12
   2-phospho-4-(cytidine 5'-diphospho)-2-C-methyl-D-erythritol -> 2-C-methyl-D-erythritol 2,4-cyclodiphosphate + CMP  (cytosol)

11. Thiazole phosphate synthesis
   ATP + L-Cysteine + 1-deoxy-D-xylulose 5-phosphate + L-Tyrosine -> 4-Methyl-5-(2-phosphoethyl)-thiazole + L-Alanine + AMP + CO2 + H+ + H2O + Diphosphate + 4-Hydroxy-benzyl alcohol  (cytosol)
   Genes: WP_005225182.1 or WP_074934640.1 or WP_192940709.1

12. Thiamine-phosphate diphosphorylase, EC 2.5.1.3
   2-Methyl-4-amino-5-hydroxymethylpyrimidine diphosphate + 4-Methyl-5-(2-phosphoethyl)-thiazole + H+ -> Diphosphate + Thiamin monophosphate  (cytosol)

13. Thiamine-phosphate kinase, EC 2.7.4.16
   ATP + Thiamin monophosphate -> ADP + Thiamine diphosphate  (cytosol)

14. Alanine transaminase
   L-Alanine + Pyridoxal 5'-phosphate -> Pyridoxamine 5'-phosphate + Pyruvate  (cytosol)
   Genes: WP_008379359.1

15. Hypothetical enyme, EC 3.1.3.74
   H2O + Pyridoxamine 5'-phosphate -> Phosphate + Pyridoxamine  (cytosol)
   Genes: WP_010748835.1

16. Pyridoxamine kinase, EC 2.7.1.35
   ATP + Pyridoxamine -> ADP + H+ + Pyridoxamine 5'-phosphate  (cytosol)

17. Pyridoxamine 5'-phosphate oxidase, EC 1.4.3.5
   H2O + O2 + Pyridoxamine 5'-phosphate -> Hydrogen peroxide + Ammonium + Pyridoxal 5'-phosphate  (cytosol)

18. D-alanine transaminase
   D-Alanine + Pyridoxal 5'-phosphate -> Pyridoxamine 5'-phosphate + Pyruvate  (cytosol)
   Genes: WP_008379359.1

19. Dihydrofolate synthase, EC 6.3.2.17
   ATP + Dihydropteroate + L-Glutamate -> ADP + 7,8-Dihydrofolate + H+ + Phosphate  (cytosol)
   Genes: WP_096742266.1

20. Dihydrofolate reductase, EC 1.5.1.3
   7,8-Dihydrofolate + H+ + NADPH <-> NADP+ + 5,6,7,8-Tetrahydrofolate  (cytosol)
   Genes: WP_096742377.1 or WP_096742489.1

21. Gamma-glutamylcysteine synthetase, EC 6.3.2.2
   ATP + L-Cysteine + L-Glutamate -> ADP + Gamma-L-Glutamyl-L-cysteine + H+ + Phosphate  (cytosol)
   Genes: WP_096742115.1

22. Glutathione synthetase, EC 6.3.2.3
   ATP + Gamma-L-Glutamyl-L-cysteine + Glycine -> ADP + Reduced glutathione + H+ + Phosphate  (cytosol)

23. Glutathione oxidoreductase, EC 1.8.1.7
   Oxidized glutathione + H+ + NADPH <-> 2 Reduced glutathione + NADP+  (cytosol)
   Genes: WP_096741972.1 or WP_096742717.1

24. S-adenosylmethione:2-demthylmenaquinole methyltransferase (menaquinone 8), EC 2.1.1.163
   2-Demethylmenaquinol 8 + S-Adenosyl-L-methionine -> S-Adenosyl-L-homocysteine + H+ + Menaquinol 8  (cytosol)

25. 5-amino-6-(5-phosphoribosylamino)uracil reductase, EC 1.1.1.193
   5-Amino-6-(5'-phosphoribosylamino)uracil + H+ + NADPH -> 5-Amino-6-(5'-phosphoribitylamino)uracil + NADP+  (cytosol)
   Genes: WP_096741882.1

26. Pyrimidine phosphatase, EC 3.1.3.-
   5-Amino-6-(5'-phosphoribitylamino)uracil + H2O -> 4-(1-D-Ribitylamino)-5-aminouracil + Phosphate  (cytosol)

27. Riboflavin synthase, EC 2.5.1.78
   4-(1-D-Ribitylamino)-5-aminouracil + 3,4-dihydroxy-2-butanone 4-phosphate -> 6,7-Dimethyl-8-(1-D-ribityl)lumazine + 2 H2O + Phosphate  (cytosol)
   Genes: WP_005230622.1 or WP_096741881.1 or (WP_005230622.1 and WP_096741881.1)

28. Riboflavin synthase, EC 2.5.1.9
   2 6,7-Dimethyl-8-(1-D-ribityl)lumazine -> 4-(1-D-Ribitylamino)-5-aminouracil + Riboflavin  (cytosol)
   Genes: WP_096741881.1 or (WP_005230622.1 and WP_096741881.1)

29. Riboflavin kinase, EC 2.7.1.26
   ATP + Riboflavin -> ADP + FMN + H+  (cytosol)
   Genes: WP_081118621.1 or WP_096742267.1

30. FMN adenylyltransferase, EC 2.7.7.2
   ATP + FMN + H+ -> FAD + Diphosphate  (cytosol)
   Genes: WP_081118621.1

31. FMN reductase, EC 1.5.1.42
   FMN + H+ + NADH -> Reduced FMN + NAD+  (cytosol)
   Genes: WP_010747833.1 or WP_042890446.1 or WP_096741871.1

32. FMN reductase, EC 1.5.1.39
   FMN + H+ + NADPH -> Reduced FMN + NADP+  (cytosol)
   Genes: WP_008376652.1 or WP_042890446.1 or WP_096741871.1

33. Biotin synthase, EC 2.8.1.6
   Dethiobiotin + 2 Sulfur <-> Biotin + Hydrogen sulfide  (cytosol)

34. 3,4-Dihydroxy-2-butanone-4-phosphate synthase, EC 4.1.99.12
   D-Ribulose 5-phosphate -> 3,4-dihydroxy-2-butanone 4-phosphate + Formate + H+  (cytosol)
   Genes: WP_192940729.1

35. 1-hydroxy-2-methyl-2-(E)-butenyl 4-diphosphate reductase (dmpp), EC 1.17.1.2
   H+ + 1-hydroxy-2-methyl-2-(E)-butenyl 4-diphosphate + NADH -> Dimethylallyl diphosphate + H2O + NAD+  (cytosol)
   Genes: WP_005229333.1

36. Dimethylallyltranstransferase, EC 2.5.1.1
   Dimethylallyl diphosphate + Isopentenyl diphosphate -> Geranyl diphosphate + Diphosphate  (cytosol)
   Genes: WP_096741304.1

37. Geranyltranstransferase, EC 2.5.1.10
   Geranyl diphosphate + Isopentenyl diphosphate -> Farnesyl diphosphate + Diphosphate  (cytosol)
   Genes: WP_010747951.1 or WP_096741304.1

38. Octaprenyl pyrophosphate synthase, EC 2.5.1.90
   Farnesyl diphosphate + 5 Isopentenyl diphosphate -> All-trans-Octaprenyl diphosphate + 5 Diphosphate  (cytosol)

39. 1,4-dihydroxy-2-naphthoate octaprenyltransferase
   1,4-Dihydroxy-2-naphthoate + All-trans-Octaprenyl diphosphate -> 2-Demethylmenaquinone 8 + CO2 + H+ + Diphosphate  (cytosol)
   Genes: WP_096741968.1

40. Isopentenyl-diphosphate D-isomerase, EC 5.3.3.2
   Isopentenyl diphosphate <-> Dimethylallyl diphosphate  (cytosol)
   Genes: WP_096741741.1

41. Erythrose 4-phosphate dehydrogenase, EC 1.2.1.72
   D-Erythrose 4-phosphate + H2O + NAD+ <-> 4-Phospho-D-erythronate + 2 H+ + NADH  (cytosol)

42. Erythronate 4-phosphate (4per) dehydrogenase, EC 1.1.1.290
   4-Phospho-D-erythronate + NAD+ <-> H+ + NADH + 2-Oxo-3-hydroxy-4-phosphobutanoate  (cytosol)
   Genes: WP_081117901.1

43. Glutathione hydralase (periplasmic), EC 3.4.19, 3.4.19.13
   Reduced glutathione + H2O -> Cys-Gly + L-Glutamate  (periplasm)

44. GTP cyclohydrolase I, EC 3.5.4.16
   GTP + H2O -> 2-Amino-4-hydroxy-6-(erythro-1,2,3-trihydroxypropyl)dihydropteridine triphosphate + Formate + H+  (cytosol)

45. Dihydroneopterin triphosphate pyrophosphatase, EC 3.6.1.67
   2-Amino-4-hydroxy-6-(erythro-1,2,3-trihydroxypropyl)dihydropteridine triphosphate + H2O -> Dihydroneopterin monophosphate + H+ + Diphosphate  (cytosol)
   Genes: WP_001291323.1 or WP_005234342.1 or WP_096742422.1

46. Dihydroneopterin monophosphate dephosphorylase, EC 3.6.1.-
   Dihydroneopterin monophosphate + H2O -> Dihydroneopterin + Phosphate  (cytosol)
   Genes: WP_001291323.1 or WP_096742422.1

47. GTP diphosphokinase, EC 2.7.6.5
   ATP + GTP -> AMP + Guanosine 3'-diphosphate 5'-triphosphate + H+  (cytosol)
   Genes: WP_077452332.1 or WP_096742519.1

48. Guanosine 3'-diphosphate 5'-triphosphate 3'-diphosphatase, EC 3.1.7.2
   Guanosine 3'-diphosphate 5'-triphosphate + H2O -> GTP + Diphosphate  (cytosol)

49. Hydroxymethylpyrimidine kinase (ATP), EC 2.7.1.49
   4-Amino-5-hydroxymethyl-2-methylpyrimidine + ATP -> 4-Amino-2-methyl-5-phosphomethylpyrimidine + ADP + H+  (cytosol)
   Genes: WP_086293079.1 or WP_096742103.1

50. Phosphomethylpyrimidine kinase, EC 2.7.4.7
   4-Amino-2-methyl-5-phosphomethylpyrimidine + ATP -> 2-Methyl-4-amino-5-hydroxymethylpyrimidine diphosphate + ADP  (cytosol)
   Genes: WP_086293079.1 or WP_096742103.1

51. 2-Methyl-4-amino-5-hydroxymethylpyrimidine diphosphatase
   2-Methyl-4-amino-5-hydroxymethylpyrimidine diphosphate + H2O -> 4-Amino-2-methyl-5-phosphomethylpyrimidine + H+ + Phosphate  (cytosol)
   Genes: WP_096741554.1 or WP_096742854.1

52. Isochorismate synthase, EC 5.4.4.2
   Chorismate <-> Isochorismate  (cytosol)
   Genes: WP_096741570.1

53. 1-hydroxy-2-methyl-2-(E)-butenyl 4-diphosphate reductase (ipdp), EC 1.17.1.2
   H+ + 1-hydroxy-2-methyl-2-(E)-butenyl 4-diphosphate + NADH -> H2O + Isopentenyl diphosphate + NAD+  (cytosol)
   Genes: WP_005229333.1

54. 3-methyl-2-oxobutanoate hydroxymethyltransferase, EC 2.1.2.11
   3-Methyl-2-oxobutanoate + H2O + 5,10-Methylenetetrahydrofolate -> 2-Dehydropantoate + 5,6,7,8-Tetrahydrofolate  (cytosol)

55. 2-dehydropantoate 2-reductase, EC 1.1.1.169
   2-Dehydropantoate + H+ + NADPH -> NADP+ + (R)-Pantoate  (cytosol)
   Genes: WP_005228196.1

56. Pantothenate synthase, EC 6.3.2.1
   Beta-Alanine + ATP + (R)-Pantoate -> AMP + H+ + (R)-Pantothenate + Diphosphate  (cytosol)

57. Pantothenate kinase, EC 2.7.1.33
   ATP + (R)-Pantothenate -> D-4'-Phosphopantothenate + ADP + H+  (cytosol)
   Genes: WP_005226828.1

58. Phosphopantothenate-cysteine ligase, EC 6.3.2.5
   D-4'-Phosphopantothenate + CTP + L-Cysteine -> N-((R)-4-Phosphopantothenoyl)-L-cysteine + CMP + H+ + Diphosphate  (cytosol)
   Genes: WP_008380717.1 or WP_081117960.1

59. Phosphopantothenoylcysteine decarboxylase, EC 4.1.1.36
   N-((R)-4-Phosphopantothenoyl)-L-cysteine + H+ -> CO2 + Pantetheine 4'-phosphate  (cytosol)
   Genes: WP_008380717.1 or WP_081117960.1

60. Pantetheine-phosphate adenylyltransferase, EC 2.7.7.3
   ATP + H+ + Pantetheine 4'-phosphate -> Dephospho-CoA + Diphosphate  (cytosol)
   Genes: WP_005231326.1

61. Dephospho-CoA kinase, EC 2.7.1.24
   ATP + Dephospho-CoA -> ADP + CoA + H+  (cytosol)
   Genes: WP_096742755.1

62. NAD diphosphatase, EC 3.6.1.9
   H2O + NAD+ -> AMP + 2 H+ + NMN  (cytosol)
   Genes: WP_096742765.1

63. Nicotinamide-nucleotide adenylyltransferase, EC 2.7.7.18
   ATP + H+ + NMN -> NAD+ + Diphosphate  (cytosol)
   Genes: WP_005225906.1

64. NAD kinase, EC 2.7.1.23
   ATP + NAD+ -> ADP + H+ + NADP+  (cytosol)
   Genes: WP_170920136.1

65. NAD synthase (nh3), EC 6.3.1.5
   ATP + Deamino-NAD+ + Ammonium -> AMP + H+ + NAD+ + Diphosphate  (cytosol)
   Genes: WP_096741616.1

66. Nicotinamidase, EC 3.5.1.19
   H2O + Nicotinamide -> Nicotinate + Ammonium  (cytosol)
   Genes: WP_005227824.1 or WP_086293862.1 or WP_185932311.1

67. Octanoate non-lipoylated apo domain ligase
   ATP + H+ + Octanoate (n-C8:0) -> AMP + Octanoate (protein bound) + Diphosphate  (cytosol)
   Genes: WP_015509943.1

68. Lipoate synthase
   [4Fe-4S] iron-sulfur cluster + 2 S-Adenosyl-L-methionine + H+ + NAD+ + Octanoate (protein bound) -> [2Fe-2S] iron-sulfur cluster + 2 5'-Deoxyadenosine + 2 Fe2+ + Lipoate (protein bound) + 2 L-Methionine + NADH  (cytosol)

69. Biotin synthase
   [2Fe-2S] iron-sulfur cluster + S-Adenosyl-L-methionine + Dethiobiotin -> [2Fe-1S] desulfurated iron-sulfur cluster + Biotin + 5'-Deoxyadenosine + H+ + L-Methionine  (cytosol)

70. ISC [2Fe-2S] regeneration
   [2Fe-1S] desulfurated iron-sulfur cluster + IscS with bound sulfur + IscU scaffold protein -> 4 H+ + IscS sulfur acceptor protein + IscU with bound [2Fe-2S] cluster  (cytosol)
   Genes: WP_096742164.1 or WP_192940709.1

71. ISC Cysteine desulfuration
   L-Cysteine + IscS sulfur acceptor protein -> L-Alanine + IscS with bound sulfur  (cytosol)
   Genes: WP_096742164.1 or WP_192940709.1

72. ISC [2Fe-2S] Synthesis II
   FADH2 + 2 Fe2+ + 2 IscS with bound sulfur + IscU with bound [2Fe-2S] cluster -> FAD + 6 H+ + 2 IscS sulfur acceptor protein + IscU with two bound [2Fe-2S] clusters  (cytosol)
   Genes: WP_096742164.1 or WP_192940709.1

73. ISC [4Fe-4S] Reduction
   FADH2 + 2 H+ + IscU with two bound [2Fe-2S] clusters -> FAD + IscU with bound [4Fe-4S] cluster  (cytosol)
   Genes: WP_096742164.1

74. ISC [4Fe-4S] Transfer
   4 H+ + IscU with bound [4Fe-4S] cluster -> [4Fe-4S] iron-sulfur cluster + IscU scaffold protein  (cytosol)
   Genes: WP_096742164.1

75. ISC [2Fe-2S] Transfer
   4 H+ + IscU with bound [2Fe-2S] cluster -> [2Fe-2S] iron-sulfur cluster + IscU scaffold protein  (cytosol)
   Genes: WP_096742164.1

76. SUF [2Fe-2S] regeneration
   [2Fe-1S] desulfurated iron-sulfur cluster + ATP + H2O + SufBCD scaffold complex + SufSE with bound sulfur -> ADP + 5 H+ + Phosphate + SufBCD with bound [2Fe-2S] cluster + SufSE sulfur acceptor complex  (cytosol)
   Genes: WP_005227367.1 or (WP_005227367.1 and WP_005232103.1) or (WP_005227367.1 and WP_096742202.1) or (WP_005227367.1 and WP_005232103.1 and WP_096742202.1)

77. SUF [2Fe-2S] Synthesis II
   ATP + FADH2 + 2 Fe2+ + H2O + SufBCD with bound [2Fe-2S] cluster + 2 SufSE with bound sulfur -> ADP + FAD + 7 H+ + Phosphate + SufBCD with two bound [2Fe-2S] clusters + 2 SufSE sulfur acceptor complex  (cytosol)
   Genes: WP_005227367.1 or (WP_005227367.1 and WP_005232103.1) or (WP_005227367.1 and WP_096742202.1) or (WP_005227367.1 and WP_005232103.1 and WP_096742202.1)

78. SUF [4Fe-4S] Reduction
   FADH2 + 2 H+ + SufBCD with two bound [2Fe-2S] clusters -> FAD + SufBCD with bound [4Fe-4S] cluster  (cytosol)
   Genes: WP_005227367.1 or (WP_005227367.1 and WP_005232103.1)

79. SUF [4Fe-4S] Transfer
   4 H+ + SufBCD with bound [4Fe-4S] cluster -> [4Fe-4S] iron-sulfur cluster + SufBCD scaffold complex  (cytosol)
   Genes: WP_005227367.1 and WP_005232103.1

80. SUF Cysteine desulfuration
   L-Cysteine + SufSE sulfur acceptor complex -> L-Alanine + SufSE with bound sulfur  (cytosol)
   Genes: WP_096742202.1

81. SUF [2Fe-2S] Transfer
   4 H+ + SufBCD with bound [2Fe-2S] cluster -> [2Fe-2S] iron-sulfur cluster + SufBCD scaffold complex  (cytosol)
   Genes: WP_005227367.1 and WP_005232103.1

82. 5'-deoxyadenosine nuclosidase
   5'-Deoxyadenosine + H2O -> 5'-deoxyribose + Adenine  (cytosol)
   Genes: WP_096741814.1

83. Ribosylnicotinamide kinase, EC 2.7.1.22
   ATP + N Ribosylnicotinamide C11H15N2O5 -> ADP + H+ + NMN  (cytosol)
   Genes: WP_096742067.1

84. O-succinylbenzoate-CoA synthase, EC 4.2.1.113
   2-Succinyl-6-hydroxy-2,4-cyclohexadiene-1-carboxylate -> H2O + O-Succinylbenzoate  (cytosol)
   Genes: WP_096741567.1

85. O-succinylbenzoate-CoA ligase, EC 6.2.1.26
   ATP + CoA + O-Succinylbenzoate -> AMP + Diphosphate + O-Succinylbenzoyl-CoA  (cytosol)
   Genes: WP_096741571.1

86. Naphthoate synthase, EC 4.1.3.36
   O-Succinylbenzoyl-CoA -> CoA + 1,4-Dihydroxy-2-naphthoate  (cytosol)
   Genes: WP_010749830.1

87. Thiamine kinase, EC 2.7.1.89
   ATP + Thiamin -> ADP + H+ + Thiamin monophosphate  (cytosol)

88. Pyridoxine 5-phosphate phosphatase, EC 3.1.3.74
   H2O + Pyridoxine 5'-phosphate -> Phosphate + Pyridoxine  (cytosol)
   Genes: WP_005227138.1 or WP_010748835.1

89. Pyridoxine kinase, EC 2.7.1.35
   ATP + Pyridoxine -> ADP + H+ + Pyridoxine 5'-phosphate  (cytosol)

Genes: WP_096741554.1, WP_096742854.1, WP_096741814.1, WP_096741769.1, WP_096742479.1, WP_096741322.1, WP_008379359.1, WP_096741882.1, WP_034878197.1, WP_192940729.1, WP_096742377.1, WP_096742489.1, WP_096742266.1, WP_096741968.1, WP_096741304.1, WP_005229333.1, WP_001291323.1, WP_096742422.1, WP_005234342.1, WP_096742755.1, WP_005228196.1, WP_096741607.1, WP_081118621.1, WP_010747833.1, WP_042890446.1, WP_096741871.1, WP_008376652.1, WP_096742115.1, WP_010747951.1, WP_096741972.1, WP_096742717.1, WP_077452332.1, WP_096742519.1, WP_086293079.1, WP_096742103.1, WP_010748835.1, WP_096742164.1, WP_192940709.1, WP_096741570.1, WP_096741741.1, WP_096742765.1, WP_170920136.1, WP_096741616.1, WP_005225906.1, WP_005227824.1, WP_086293862.1, WP_185932311.1, WP_010749830.1, WP_015509943.1, WP_005228215.1, WP_005227138.1, WP_081117901.1, WP_005226828.1, WP_008380717.1, WP_081117960.1, WP_005231326.1, WP_096742267.1, WP_005230622.1, WP_096741881.1, WP_096742067.1, WP_005227367.1, WP_005232103.1, WP_096742202.1, WP_096741571.1, WP_096741567.1, WP_005225182.1, WP_074934640.1

Subsystem: Cofactor and Prosthetic Group Biosynthesis